AGORA2 Escherichia coli LT 68: Sulfur metabolism
Organism: Escherichia coli LT 68
8 reactions and 11 genes.

reaction | equation | compartment | EC | gene rule | PMID
Adenosine phosphosulfate reductase (Menaquinol) | Menaquinol 8 + Phosphoadenosine phosphosulfate → 2 proton + Menaquinone 8 + adenosine 3,5-bismonophosphate(4-) + Sulfite | cytosol | 1.8.4.8 | 670890.3.2239_12.peg | -
sulfite reductase (NADPH2) | 5 proton + 3 Nicotinamide adenine dinucleotide phosphate - reduced + Sulfite → 3 Water + Hydrogen sulfide + 3 Nicotinamide adenine dinucleotide phosphate | cytosol | 1.8.1.2 | 670890.3.2237_15.peg or 670890.3.2238_14.peg | -
Thiosulfate Sulfurtransferase | hydrogen cyanide + thiosulfate(2-) ⇌ proton + Sulfite + thiocyanate | cytosol | 2.8.1.1 | ECLT68_1272 | -
Sulfate adenyltransferase | ATP + GTP + Water + sulfate → 5-adenylyl sulfate(2-) + GDP + hydrogenphosphate + Diphosphate | cytosol | 2.7.7.4 | (ECLT68_2354 or ECLT68_2353) and ECLT68_2355 | -
Taurine dioxygenase | 2-Oxoglutarate + O2 + Taurine → Aminoacetaldehyde + Carbon dioxide + proton + Sulfite + Succinate | cytosol | 1.14.11.17 | ECLT68_4466 | -
FMN-dependent monooxygenase taurine | Reduced FMN + O2 + Taurine → Aminoacetaldehyde + FMN + Water + proton + Sulfite | cytosol | - | ECLT68_0517 | -
AMP,sulfite:thioredoxin-disulfide oxidoreductase(adenosine-5-phosphosulfate-forming) | Water + Phosphoadenosine phosphosulfate + Reduced thioredoxin → AMP + 2 proton + hydrogenphosphate + Sulfite + Oxidized thioredoxin | cytosol | 1.8.4.10 | ECLT68_2339 and unknown gene | -
Thioredoxin reductase (EC 1.8.1.9) | proton + Nicotinamide adenine dinucleotide phosphate - reduced + Oxidized thioredoxin ⇌ Nicotinamide adenine dinucleotide phosphate + Reduced thioredoxin | cytosol | 1.8.1.9 | ECLT68_3178 | -

Genes: 670890.3.2239_12.peg, ECLT68_2339, ECLT68_2354, ECLT68_2353, ECLT68_2355, 670890.3.2237_15.peg, 670890.3.2238_14.peg, ECLT68_4466, ECLT68_0517, ECLT68_1272, ECLT68_3178